Cardiolipin Biosynthesis CL(14:0/14:1(9Z)/16:1(9Z)/20:4(5Z,8Z,11Z,14Z)) (SMP0096348, PW097371)

Organism: Drosophila melanogaster
Category: Metabolic

Description:
Cardiolipin (CL) is an important component of the inner mitochondrial membrane where it constitutes about 20% of the total lipid composition. It is essential for the optimal function of numerous enzymes that are involved in mitochondrial energy metabolism (Wikipedia). Cardiolipin biosynthesis occurs mainly in the mitochondria, but there also exists an alternative synthesis route for CDP-diacylglycerol that takes place in the endoplasmic reticulum. This second route may supplement this pathway. All membrane-localized enzymes are coloured dark green in the image. First, dihydroxyacetone phosphate (or glycerone phosphate) from glycolysis is used by the cytosolic enzyme glycerol-3-phosphate dehydrogenase [NAD(+)] to synthesize sn-glycerol 3-phosphate. Second, the mitochondrial outer membrane enzyme glycerol-3-phosphate acyltransferase esterifies an acyl-group to the sn-1 position of sn-glycerol 3-phosphate to form 1-acyl-sn-glycerol 3-phosphate (lysophosphatidic acid or LPA). Third, the enzyme 1-acyl-sn-glycerol-3-phosphate acyltransferase converts LPA into phosphatidic acid (PA or 1,2-diacyl-sn-glycerol 3-phosphate) by esterifying an acyl-group to the sn-2 position of the glycerol backbone. PA is then transferred to the inner mitochondrial membrane to continue cardiolipin synthesis. Fourth, magnesium-dependent phosphatidate cytidylyltransferase catalyzes the conversion of PA into CDP-diacylglycerol. Fifth, CDP-diacylglycerol--glycerol-3-phosphate 3-phosphatidyltransferase synthesizes phosphatidylglycerophosphate (PGP). Sixth, phosphatidylglycerophosphatase and protein-tyrosine phosphatase dephosphorylates PGP to form phosphatidylglycerol (PG). Last, cardiolipin synthase catalyzes the synthesis of cardiolipin by transferring a phosphatidyl group from a second CDP-diacylglycerol to PG. It requires a divalent metal cation cofactor.

Reactions:
1. NADH + Dihydroxyacetone phosphate + Hydrogen Ion => NAD + Glycerol 3-phosphate; catalysed by Glycerol-3-phosphate dehydrogenase [NAD(+)], cytoplasmic (Gpdh)
2. Tetradecanoyl-CoA + Glycerol 3-phosphate => Coenzyme A + LPA(14:0/0:0); catalysed by BcDNA.GH07066 (mino)
3. LPA(14:0/0:0) + Myristoleoyl-CoA => Coenzyme A + PA(14:0/14:1(9Z)); catalysed by 1-acyl-sn-glycerol-3-phosphate acyltransferase (Agpat1)
4. Transport: PA(14:0/14:1(9Z)) [Mitochondrial Outer Membrane] => PA(14:0/14:1(9Z)) [Mitochondrial Inner Membrane]
5. PA(14:0/14:1(9Z)) + Cytidine triphosphate => CDP-DG(14:0/14:1(9Z)) + Pyrophosphate; catalysed by Phosphatidate cytidylyltransferase (CdsA-RA); EC 2.7.7.41
6. CDP-DG(14:0/14:1(9Z)) + Glycerol 3-phosphate => Cytidine monophosphate + PGP(14:0/14:1(9Z)); catalysed by CDP-diacylglycerol--glycerol-3-phosphate 3-phosphatidyltransferase (PL D); EC 2.7.8.5
7. Water + PGP(14:0/14:1(9Z)) => PG(14:0/14:1(9Z)) + Phosphate; catalysed by Phosphatidylglycerophosphatase and protein-tyrosine phosphatase 1 (PTPMT1)
8. PG(14:0/14:1(9Z)) + CDP-DG(16:1(9Z)/20:4(5Z,8Z,11Z,14Z)) => Cytidine monophosphate + CL(14:0/14:1(9Z)/16:1(9Z)/20:4(5Z,8Z,11Z,14Z)); catalysed by Probable cardiolipin synthase (CMP-forming) (CLS)

Linked pathways:
Glycolysis via Dihydroxyacetone phosphate

Proteins:
Phosphatidate cytidylyltransferase (CdsA-RA, B6IDT4); BcDNA.GH07066 (mino, Q9Y137); 1-acyl-sn-glycerol-3-phosphate acyltransferase (Agpat1, Q9VYJ4); Glycerol-3-phosphate dehydrogenase [NAD(+)], cytoplasmic (Gpdh, Q9VML0); CDP-diacylglycerol--glycerol-3-phosphate 3-phosphatidyltransferase (PL D, Q9VE36); Phosphatidylglycerophosphatase and protein-tyrosine phosphatase 1 (PTPMT1, Q9VCI6); Probable cardiolipin synthase (CMP-forming) (CLS, Q9VBN4)

Metabolites:
CDP-DG(14:0/14:1(9Z)); CDP-DG(16:1(9Z)/20:4(5Z,8Z,11Z,14Z)); CL(14:0/14:1(9Z)/16:1(9Z)/20:4(5Z,8Z,11Z,14Z)); Coenzyme A; Cytidine monophosphate; Cytidine triphosphate; Dihydroxyacetone phosphate; Glycerol 3-phosphate; Hydrogen Ion; LPA(14:0/0:0); Myristoleoyl-CoA; NAD; NADH; PA(14:0/14:1(9Z)); PG(14:0/14:1(9Z)); PGP(14:0/14:1(9Z)); Phosphate; Pyrophosphate; Tetradecanoyl-CoA; Water